model_Formicicum_BIT2 (pg42876/Formicicum_project): Aromatic Acid Breakdown
Organism: an organism or community that the file does not name
10 reactions and 5 genes.
The model file names no subsystems; reactions are grouped by the subsystem or pathway that their identifiers have in BiGG, VMH, KEGG or MetaCyc, so a group may be only a fragment of its pathway.

reaction | equation | compartment | EC | gene rule | PMID
3PHACTE: h2o_c + 3hphaccoa_c → coa_c + 3hoxpac_c | 3 Hydroxyphenylacetyl CoA + H2O → CoA + 3 Hydroxyphenylacetic acid | cytosol | 3.1.2.23, 3.1.2.20 | EKF84809 | -
3HPAOX: h_c + nadh_c + o2_c + 3hoxpac_c → h2o_c + nad_c + 34dhpha_c | H+ + NADH + O2 + 3 Hydroxyphenylacetic acid → NAD+ + H2O + 3-4-Dihydroxyphenylacetate | cytosol | 1.14.14.9, 1.14.13.3 | - | -
34PHACTE: h2o_c + 34dhphaccoa_c → coa_c + 34dhpac_c | H2O + 3 4 Dihydroxyphenylacetyl CoA → CoA + 3,4-Dihydroxyphenylacetaldehyde | cytosol | - | EKF84809 | -
34DHALDD: h2o_c + nad_c + 34dhpac_c → 2.0 h_c + nadh_c + 34dhpha_c | NAD+ + 3,4-Dihydroxyphenylacetaldehyde + H2O → 2 H+ + NADH + 3-4-Dihydroxyphenylacetate | cytosol | 1.2.1.5, 1.2.1.3, 1.2.1.29 | EKF85795 | -
35PHACTE: h2o_c + 35dhphaccoa_c → coa_c + 35dhpha_c | H2O + 3 5 Dihydroxyphenylacetyl CoA → CoA + 3 5 Dihydroxyphenylacetic acid | cytosol | - | EKF84809 | -
3NTYROXDApp: h2o_p + o2_p + 3ntym_p → h2o2_p + nh4_p + 4h3npacald_p | O2 + H2O + 3 Nitrotyramine → Ammonium + Hydrogen peroxide + 4 Hydroxy 3 Nitro Phenylacetaldehyde | periplasm | - | EKF86988 or EKF85831 or EKF86079 | -
4PHACTE: h2o_c + hphaccoa_c → coa_c + 4hphac_c | 4 Hydroxyphenylacetyl CoA C29H42N7O18P3S + H2O → 4-Hydroxyphenylacetate + CoA | cytosol | 3.1.2.20 | EKF84809 | -
2PHACTE: h2o_c + 2hphaccoa_c → coa_c + 2hyoxplac_c | 2 Hydroxyphenylacetyl CoA + H2O → CoA + 2-Hydroxyphenylacetate | cytosol | - | EKF84809 | -
4H3NALDD: h2o_c + nad_c + 4h3npacald_c → 2.0 h_c + nadh_c + 4h3npac_c | NAD+ + H2O + 4 Hydroxy 3 Nitro Phenylacetaldehyde → 2 H+ + 4 Hydroxy 3 Nitro Phenylacetic acid + NADH | cytosol | - | EKF85795 | -
4HALDD: h2o_c + nad_c + 4hoxpacd_c → 2.0 h_c + nadh_c + 4hphac_c | 4-Hydroxyphenylacetaldehyde + NAD+ + H2O → 2 H+ + 4-Hydroxyphenylacetate + NADH | cytosol | 1.2.1.53 | EKF85795 | -